ecModel_batch (SysBioChalmers/EnzymeConstrained_humanModels): Bile acid recycling
Organism: Homo sapiens
50 reactions and 7 genes.

1. HMR_1874
   ATP [cytosol] + glycochenodeoxycholate [cytosol] + H2O [cytosol] -> ADP [cytosol] + glycochenodeoxycholate [extracellular] + Pi [cytosol]
   Genes: ABCC3 or ABCC4 or SLC51A

2. HMR_1896
   ATP [cytosol] + bilirubin-bisglucuronoside [cytosol] + H2O [cytosol] -> ADP [cytosol] + bilirubin-bisglucuronoside [extracellular] + Pi [cytosol]
   Genes: ABCC1

3. HMR_1853
   2 ATP [cytosol] + chenodiol [cytosol] + 2 H2O [cytosol] -> 2 ADP [cytosol] + chenodiol [extracellular] + 2 Pi [cytosol]
   Genes: ABCC1

4. HMR_1886
   chenodiol [extracellular] + glutathionyl-leukotriene C4 [cytosol] + HCO3- [cytosol] -> chenodiol [cytosol] + glutathionyl-leukotriene C4 [extracellular] + HCO3- [extracellular]
   Genes: SLCO1B3

5. (reversible) (HMR_1886_REV)
   chenodiol [cytosol] + glutathionyl-leukotriene C4 [extracellular] + HCO3- [extracellular] -> chenodiol [extracellular] + glutathionyl-leukotriene C4 [cytosol] + HCO3- [cytosol]
   Genes: SLCO1B3

6. HMR_1887
   chenodiol [extracellular] + HCO3- [cytosol] + S-glutathionyl-2-4-dinitrobenzene [cytosol] -> chenodiol [cytosol] + HCO3- [extracellular] + S-glutathionyl-2-4-dinitrobenzene [extracellular]
   Genes: SLCO1B3

7. (reversible) (HMR_1887_REV)
   chenodiol [cytosol] + HCO3- [extracellular] + S-glutathionyl-2-4-dinitrobenzene [extracellular] -> chenodiol [extracellular] + HCO3- [cytosol] + S-glutathionyl-2-4-dinitrobenzene [cytosol]
   Genes: SLCO1B3

8. HMR_1888
   chenodiol [extracellular] + HCO3- [cytosol] + S-glutathionyl-ethacrynic acid [cytosol] -> chenodiol [cytosol] + HCO3- [extracellular] + S-glutathionyl-ethacrynic acid [extracellular]
   Genes: SLCO1B3

9. (reversible) (HMR_1888_REV)
   chenodiol [cytosol] + HCO3- [extracellular] + S-glutathionyl-ethacrynic acid [extracellular] -> chenodiol [extracellular] + HCO3- [cytosol] + S-glutathionyl-ethacrynic acid [cytosol]
   Genes: SLCO1B3

10. HMR_1875
   cholate [extracellular] + GSH [cytosol] + HCO3- [cytosol] -> cholate [cytosol] + GSH [extracellular] + HCO3- [extracellular]
   Genes: SLCO1B3

11. (reversible) (HMR_1875_REV)
   cholate [cytosol] + GSH [extracellular] + HCO3- [extracellular] -> cholate [extracellular] + GSH [cytosol] + HCO3- [cytosol]
   Genes: SLCO1B3

12. HMR_1880
   cholate [extracellular] + glutathionyl-leukotriene C4 [cytosol] + HCO3- [cytosol] -> cholate [cytosol] + glutathionyl-leukotriene C4 [extracellular] + HCO3- [extracellular]
   Genes: SLCO1B3

13. (reversible) (HMR_1880_REV)
   cholate [cytosol] + glutathionyl-leukotriene C4 [extracellular] + HCO3- [extracellular] -> cholate [extracellular] + glutathionyl-leukotriene C4 [cytosol] + HCO3- [cytosol]
   Genes: SLCO1B3

14. HMR_1881
   cholate [extracellular] + HCO3- [cytosol] + S-glutathionyl-2-4-dinitrobenzene [cytosol] -> cholate [cytosol] + HCO3- [extracellular] + S-glutathionyl-2-4-dinitrobenzene [extracellular]
   Genes: SLCO1B3

15. (reversible) (HMR_1881_REV)
   cholate [cytosol] + HCO3- [extracellular] + S-glutathionyl-2-4-dinitrobenzene [extracellular] -> cholate [extracellular] + HCO3- [cytosol] + S-glutathionyl-2-4-dinitrobenzene [cytosol]
   Genes: SLCO1B3

16. HMR_1882
   cholate [extracellular] + HCO3- [cytosol] + S-glutathionyl-ethacrynic acid [cytosol] -> cholate [cytosol] + HCO3- [extracellular] + S-glutathionyl-ethacrynic acid [extracellular]
   Genes: SLCO1B3

17. (reversible) (HMR_1882_REV)
   cholate [cytosol] + HCO3- [extracellular] + S-glutathionyl-ethacrynic acid [extracellular] -> cholate [extracellular] + HCO3- [cytosol] + S-glutathionyl-ethacrynic acid [cytosol]
   Genes: SLCO1B3

18. HMR_1876
   glycocholate [extracellular] + GSH [cytosol] + HCO3- [cytosol] -> glycocholate [cytosol] + GSH [extracellular] + HCO3- [extracellular]
   Genes: SLCO1B3

19. HMR_1868
   ATP [cytosol] + glycocholate [cytosol] + H2O [cytosol] -> ADP [cytosol] + glycocholate [extracellular] + Pi [cytosol]
   Genes: ABCC3 or ABCC4 or SLC51A

20. HMR_1883
   glutathionyl-leukotriene C4 [cytosol] + glycocholate [extracellular] + HCO3- [cytosol] -> glutathionyl-leukotriene C4 [extracellular] + glycocholate [cytosol] + HCO3- [extracellular]
   Genes: SLCO1B3

21. (reversible) (HMR_1883_REV)
   glutathionyl-leukotriene C4 [extracellular] + glycocholate [cytosol] + HCO3- [extracellular] -> glutathionyl-leukotriene C4 [cytosol] + glycocholate [extracellular] + HCO3- [cytosol]
   Genes: SLCO1B3

22. HMR_1889
   glutathionyl-leukotriene C4 [cytosol] + HCO3- [cytosol] + taurocholate [extracellular] -> glutathionyl-leukotriene C4 [extracellular] + HCO3- [extracellular] + taurocholate [cytosol]
   Genes: SLCO1B3

23. (reversible) (HMR_1889_REV)
   glutathionyl-leukotriene C4 [extracellular] + HCO3- [extracellular] + taurocholate [cytosol] -> glutathionyl-leukotriene C4 [cytosol] + HCO3- [cytosol] + taurocholate [extracellular]
   Genes: SLCO1B3

24. HMR_1892
   glutathionyl-leukotriene C4 [cytosol] + HCO3- [cytosol] + taurochenodeoxycholate [extracellular] -> glutathionyl-leukotriene C4 [extracellular] + HCO3- [extracellular] + taurochenodeoxycholate [cytosol]
   Genes: SLCO1B3

25. (reversible) (HMR_1892_REV)
   glutathionyl-leukotriene C4 [extracellular] + HCO3- [extracellular] + taurochenodeoxycholate [cytosol] -> glutathionyl-leukotriene C4 [cytosol] + HCO3- [cytosol] + taurochenodeoxycholate [extracellular]
   Genes: SLCO1B3

26. HMR_1877
   GSH [cytosol] + HCO3- [cytosol] + taurocholate [extracellular] -> GSH [extracellular] + HCO3- [extracellular] + taurocholate [cytosol]
   Genes: SLCO1B3

27. (reversible) (HMR_1876_REV)
   glycocholate [cytosol] + GSH [extracellular] + HCO3- [extracellular] -> glycocholate [extracellular] + GSH [cytosol] + HCO3- [cytosol]
   Genes: SLCO1B3

28. HMR_1884
   glycocholate [extracellular] + HCO3- [cytosol] + S-glutathionyl-2-4-dinitrobenzene [cytosol] -> glycocholate [cytosol] + HCO3- [extracellular] + S-glutathionyl-2-4-dinitrobenzene [extracellular]
   Genes: SLCO1B3

29. (reversible) (HMR_1884_REV)
   glycocholate [cytosol] + HCO3- [extracellular] + S-glutathionyl-2-4-dinitrobenzene [extracellular] -> glycocholate [extracellular] + HCO3- [cytosol] + S-glutathionyl-2-4-dinitrobenzene [cytosol]
   Genes: SLCO1B3

30. HMR_1885
   glycocholate [extracellular] + HCO3- [cytosol] + S-glutathionyl-ethacrynic acid [cytosol] -> glycocholate [cytosol] + HCO3- [extracellular] + S-glutathionyl-ethacrynic acid [extracellular]
   Genes: SLCO1B3

31. (reversible) (HMR_1885_REV)
   glycocholate [cytosol] + HCO3- [extracellular] + S-glutathionyl-ethacrynic acid [extracellular] -> glycocholate [extracellular] + HCO3- [cytosol] + S-glutathionyl-ethacrynic acid [cytosol]
   Genes: SLCO1B3

32. HMR_1879
   GSH [cytosol] + HCO3- [cytosol] + taurochenodeoxycholate [extracellular] -> GSH [extracellular] + HCO3- [extracellular] + taurochenodeoxycholate [cytosol]
   Genes: SLCO1B3

33. (reversible) (HMR_1877_REV)
   GSH [extracellular] + HCO3- [extracellular] + taurocholate [cytosol] -> GSH [cytosol] + HCO3- [cytosol] + taurocholate [extracellular]
   Genes: SLCO1B3

34. HMR_1890
   HCO3- [cytosol] + S-glutathionyl-2-4-dinitrobenzene [cytosol] + taurocholate [extracellular] -> HCO3- [extracellular] + S-glutathionyl-2-4-dinitrobenzene [extracellular] + taurocholate [cytosol]
   Genes: SLCO1B3

35. (reversible) (HMR_1879_REV)
   GSH [extracellular] + HCO3- [extracellular] + taurochenodeoxycholate [cytosol] -> GSH [cytosol] + HCO3- [cytosol] + taurochenodeoxycholate [extracellular]
   Genes: SLCO1B3

36. HMR_1891
   HCO3- [cytosol] + S-glutathionyl-ethacrynic acid [cytosol] + taurocholate [extracellular] -> HCO3- [extracellular] + S-glutathionyl-ethacrynic acid [extracellular] + taurocholate [cytosol]
   Genes: SLCO1B3

37. (reversible) (HMR_1890_REV)
   HCO3- [extracellular] + S-glutathionyl-2-4-dinitrobenzene [extracellular] + taurocholate [cytosol] -> HCO3- [cytosol] + S-glutathionyl-2-4-dinitrobenzene [cytosol] + taurocholate [extracellular]
   Genes: SLCO1B3

38. HMR_1893
   HCO3- [cytosol] + S-glutathionyl-2-4-dinitrobenzene [cytosol] + taurochenodeoxycholate [extracellular] -> HCO3- [extracellular] + S-glutathionyl-2-4-dinitrobenzene [extracellular] + taurochenodeoxycholate [cytosol]
   Genes: SLCO1B3

39. (reversible) (HMR_1891_REV)
   HCO3- [extracellular] + S-glutathionyl-ethacrynic acid [extracellular] + taurocholate [cytosol] -> HCO3- [cytosol] + S-glutathionyl-ethacrynic acid [cytosol] + taurocholate [extracellular]
   Genes: SLCO1B3

40. HMR_1894
   HCO3- [cytosol] + S-glutathionyl-ethacrynic acid [cytosol] + taurochenodeoxycholate [extracellular] -> HCO3- [extracellular] + S-glutathionyl-ethacrynic acid [extracellular] + taurochenodeoxycholate [cytosol]
   Genes: SLCO1B3

41. (reversible) (HMR_1893_REV)
   HCO3- [extracellular] + S-glutathionyl-2-4-dinitrobenzene [extracellular] + taurochenodeoxycholate [cytosol] -> HCO3- [cytosol] + S-glutathionyl-2-4-dinitrobenzene [cytosol] + taurochenodeoxycholate [extracellular]
   Genes: SLCO1B3

42. (reversible) (HMR_1894_REV)
   HCO3- [extracellular] + S-glutathionyl-ethacrynic acid [extracellular] + taurochenodeoxycholate [cytosol] -> HCO3- [cytosol] + S-glutathionyl-ethacrynic acid [cytosol] + taurochenodeoxycholate [extracellular]
   Genes: SLCO1B3

43. HMR_1872
   ATP [cytosol] + H2O [cytosol] + taurochenodeoxycholate [cytosol] -> ADP [cytosol] + Pi [cytosol] + taurochenodeoxycholate [extracellular]
   Genes: ABCC1 or ABCC3 or ABCC4 or SLC51A

44. HMR_1870
   ATP [cytosol] + H2O [cytosol] + taurocholate [cytosol] -> ADP [cytosol] + Pi [cytosol] + taurocholate [extracellular]
   Genes: ABCC3 or ABCC4 or SLC51A

45. (arm) (arm_HMR_1848)
   AMP + choloyl-CoA + PPi -> pmet_HMR_1848  (endoplasmic reticulum)
   Genes: SLC27A5 or SLC27A2

46. (No1) (HMR_1848No1)
   0.00017815 prot_Q9Y2P5 [extracellular] + pmet_HMR_1848 [endoplasmic reticulum] -> ATP [endoplasmic reticulum] + cholate [endoplasmic reticulum] + CoA [endoplasmic reticulum]
   Genes: SLC27A5

47. (reversible) (arm) (arm_HMR_1848_REV)
   ATP + cholate + CoA -> pmet_HMR_1848_REV  (endoplasmic reticulum)
   Genes: SLC27A5 or SLC27A2

48. (reversible) (No1) (HMR_1848_REVNo1)
   0.00017815 prot_Q9Y2P5 [extracellular] + pmet_HMR_1848_REV [endoplasmic reticulum] -> AMP [endoplasmic reticulum] + choloyl-CoA [endoplasmic reticulum] + PPi [endoplasmic reticulum]
   Genes: SLC27A5

49. (reversible) (No2) (HMR_1848_REVNo2)
   0.0095785 prot_O14975 [extracellular] + pmet_HMR_1848_REV [endoplasmic reticulum] -> AMP [endoplasmic reticulum] + choloyl-CoA [endoplasmic reticulum] + PPi [endoplasmic reticulum]
   Genes: SLC27A2

50. (No2) (HMR_1848No2)
   0.00023148 prot_O14975 [extracellular] + pmet_HMR_1848 [endoplasmic reticulum] -> ATP [endoplasmic reticulum] + cholate [endoplasmic reticulum] + CoA [endoplasmic reticulum]
   Genes: SLC27A2